Cardiolipin Biosynthesis CL(18:0/22:6(4Z,7Z,10Z,13Z,16Z,19Z)/20:2(11Z,14Z)/22:5(4Z,7Z,10Z,13Z,16Z)) (PW215416)

Organism: Homo sapiens
Category: Metabolic

Summary
Cardiolipin (CL) is an important component of the inner mitochondrial membrane where it constitutes about 20% of the total lipid composition. It is essential for the optimal function of numerous enzymes that are involved in mitochondrial energy metabolism (Wikipedia). Cardiolipin biosynthesis occurs mainly in the mitochondria, but there also exists an alternative synthesis route for CDP-diacylglycerol that takes place in the endoplasmic reticulum. This second route may supplement this pathway. All membrane-localized enzymes are coloured dark green in the image. First, dihydroxyacetone phosphate (or glycerone phosphate) from glycolysis is used by the cytosolic enzyme glycerol-3-phosphate dehydrogenase [NAD(+)] to synthesize sn-glycerol 3-phosphate. Second, the mitochondrial outer membrane enzyme glycerol-3-phosphate acyltransferase esterifies an acyl-group to the sn-1 position of sn-glycerol 3-phosphate to form 1-acyl-sn-glycerol 3-phosphate (lysophosphatidic acid or LPA). Third, the enzyme 1-acyl-sn-glycerol-3-phosphate acyltransferase converts LPA into phosphatidic acid (PA or 1,2-diacyl-sn-glycerol 3-phosphate) by esterifying an acyl-group to the sn-2 position of the glycerol backbone. PA is then transferred to the inner mitochondrial membrane to continue cardiolipin synthesis. Fourth, magnesium-dependent phosphatidate cytidylyltransferase catalyzes the conversion of PA into CDP-diacylglycerol. Fifth, CDP-diacylglycerol--glycerol-3-phosphate 3-phosphatidyltransferase synthesizes phosphatidylglycerophosphate (PGP). Sixth, phosphatidylglycerophosphatase and protein-tyrosine phosphatase dephosphorylates PGP to form phosphatidylglycerol (PG). Last, cardiolipin synthase catalyzes the synthesis of cardiolipin by transferring a phosphatidyl group from a second CDP-diacylglycerol to PG. It requires a divalent metal cation cofactor.

Reactions among these elements
1. Dihydroxyacetone phosphate + NADH => Glycerol 3-phosphate + NAD; catalysed by Glycerol-3-phosphate dehydrogenase [NAD(+)], cytoplasmic (GPD1)
2. LysoPA(18:0/0:0) + Docosahexaenoyl-CoA => PA(18:0/22:6(4Z,7Z,10Z,13Z,16Z,19Z)) + Coenzyme A; catalysed by 1-Acyl-sn-glycerol-3-phosphate acyltransferase epsilon (AGPAT5)
3. Cytidine triphosphate + PA(18:0/22:6(4Z,7Z,10Z,13Z,16Z,19Z)) => Pyrophosphate + CDP-DG(18:0/22:6(4Z,7Z,10Z,13Z,16Z,19Z)); catalysed by Phosphatidate cytidylyltransferase 2 (CDS2)
4. CDP-DG(18:0/22:6(4Z,7Z,10Z,13Z,16Z,19Z)) + Glycerol 3-phosphate => PGP(18:0/22:6(4Z,7Z,10Z,13Z,16Z,19Z)) + Cytidine monophosphate; catalysed by CDP-diacylglycerol--glycerol-3-phosphate 3-phosphatidyltransferase, mitochondrial (PGS1)

Proteins
Glycerol-3-phosphate dehydrogenase [NAD(+)], cytoplasmic (GPD1, P21695); 1-Acyl-sn-glycerol-3-phosphate acyltransferase epsilon (AGPAT5, Q9NUQ2); Phosphatidate cytidylyltransferase 2 (CDS2, O95674); CDP-diacylglycerol--glycerol-3-phosphate 3-phosphatidyltransferase, mitochondrial (PGS1, Q32NB8); Phosphatidylglycerophosphatase and protein-tyrosine phosphatase 1 (PTPMT1, Q8WUK0); Cardiolipin synthase (CRLS1, Q9UJA2); Glycerol-3-phosphate acyltransferase

Genes in the diagram
GPAM

Metabolites
CDP-DG(18:0/22:6(4Z,7Z,10Z,13Z,16Z,19Z)); Coenzyme A; Cytidine monophosphate; Cytidine triphosphate; Dihydroxyacetone phosphate; Docosahexaenoyl-CoA; Glycerol 3-phosphate; Heptadecanoyl-CoA; Hydrogen Ion; LysoPA(18:0/0:0); NAD; NADH; PA(18:0/22:6(4Z,7Z,10Z,13Z,16Z,19Z)); PG(16:0/16:0); PGP(18:0/22:6(4Z,7Z,10Z,13Z,16Z,19Z)); Phosphate; Pyrophosphate; Water

References
PMID 16678169, PMID 21173190, PMID 22409430, PMID 18238778, PMID 16460752